humanGEM (SysBioChalmers/EnzymeConstrained_humanModels): Transport reactions (part 14 of 20)
Organism: Homo sapiens
4247 reactions and 635 genes.

2811. HMR_8910
   inosine [cytosol] <=> inosine [mitochondria]
   Genes: SLC29A1

2812. Inosine Transport in via Proton Symport, Reversible
   H+ [extracellular] + inosine [extracellular] <=> H+ [cytosol] + inosine [cytosol]
   Genes: SLC28A3

2813. HMR_6357
   inosine [extracellular] + 2 Na+ [extracellular] => inosine [cytosol] + 2 Na+ [cytosol]
   Genes: SLC28A3
   Evidence: PMID 12856181

2814. Isopentenyl Diphosphate Transport, Endoplasmatic Reticulum, EC 5.3.3.2
   isopentenyl-pPP [endoplasmic reticulum] <=> isopentenyl-pPP [cytosol]
   Evidence: PMID 11111079

2815. HMR_3948
   isopentenyl-pPP [cytosol] <=> isopentenyl-pPP [peroxisome]

2816. Lactose Transport from Golgi to Extracellular (Via Vesicle), EC 1.14.13.9
   lactose [Golgi apparatus] => lactose [extracellular]

2817. Transport of Lipoate  via Sodium Symport
   ATP [cytosol] + H2O [cytosol] + lipoic acid [extracellular] + Na+ [extracellular] => ADP [cytosol] + H+ [cytosol] + lipoic acid [cytosol] + Na+ [cytosol] + Pi [cytosol]
   Genes: SLC5A6
   Evidence: PMID 10329687, 10334869, 12646417, 15561972, 9516450

2818. Lysophosphatidylcholine Transport
   2-lysolecithin pool [extracellular] <=> 2-lysolecithin pool [cytosol]
   Evidence: PMID 9430701

2819. Monoacylglycerol 2 Transport, EC 1.2.1.5
   1-acylglycerol-3P-LD-TG1 pool [extracellular] <=> 1-acylglycerol-3P-LD-TG1 pool [cytosol]
   Evidence: PMID 10344773

2820. Na+/K+ Exchanging ATPase, EC 3.6.3.9
   ATP [cytosol] + H2O [cytosol] + K+ [extracellular] + Na+ [cytosol] => ADP [cytosol] + H+ [cytosol] + K+ [cytosol] + Na+ [extracellular] + Pi [cytosol]
   Genes: (ATP1A3 and ATP1B1) or (ATP1B1 and ATP1A1) or (ATP1B4 and ATP1A1) or (ATP1B4 and ATP1A4) or (ATP1A2 and ATP1B1) or (ATP1A2 and ATP1B4) or (ATP1B3 and ATP1A1) or (ATP1A4 and ATP1B1) or (ATP1A3 and ATP1B2) or (ATP1B2 and ATP1A1) or (ATP1A2 and ATP1B2)
   Evidence: PMID 10456317, 8833915, 9159180

2821. Sodium Transport (Uniport)
   Na+ [extracellular] <=> Na+ [cytosol]
   Genes: SLC5A1 or SLC5A5 or SLC5A3
   Evidence: PMID 10893432, 11024018, 11034615, 12679487, 12748858, 1372904, 15546855, 2490366, 7537337, 7789985, 8063771, 8559252, 8806637, 9341168

2822. Sodium/Ammonium Proton Antiporter
   Na+ [cytosol] + NH4+ [extracellular] <=> Na+ [extracellular] + NH4+ [cytosol]
   Genes: SLC9A3 or SLC9A1 or SLC9A2 or ENSG00000281861
   Evidence: PMID 10444453, 12845533, 2536298, 2581505, 7631746, 8199403, 8595899

2823. Transport of Ammonium ion via Proton Antiport, EC 2.7.4.6
   H+ [extracellular] + NH4+ [cytosol] <=> H+ [cytosol] + NH4+ [extracellular]
   Genes: RHAG or RHBG
   Evidence: PMID 10444453, 11024028, 12920597, 1417776, 14966114, 15284342, 8595899

2824. Transport of Ammonium ion, Nuclear
   NH4+ [cytosol] <=> NH4+ [nucleus]

2825. Transport of Ammonium ion, Peroxisomal, EC 2.7.4.6
   NH4+ [cytosol] <=> NH4+ [peroxisome]

2826. Fatty Acid Intracellular Transport
   octanoyl-CoA [cytosol] <=> octanoyl-CoA [peroxisome]

2827. 4-Oxo-Retinoic Acid Transport, Nuclear
   4-oxo-13-cis-retinoate [cytosol] <=> 4-oxo-13-cis-retinoate [nucleus]
   Evidence: PMID 1503811

2828. 13-Cis-4-Oxo-Retinoic Acid Transport, Nuclear
   13-cis-oxo-retinoate [cytosol] <=> 13-cis-oxo-retinoate [nucleus]
   Evidence: PMID 1503811

2829. Oxalate Transport Out of Peroxisome, EC 4.1.1.23
   oxalate [peroxisome] => oxalate [cytosol]
   Evidence: PMID 15240345

2830. Phosphatidate Scramblase
   phosphatidate-LD-TAG pool [cytosol] <=> phosphatidate-LD-TAG pool [endoplasmic reticulum]
   Evidence: PMID 10856717

2831. Phosphatidate Scramblase
   phosphatidate-LD-TAG pool [cytosol] <=> phosphatidate-LD-TAG pool [Golgi apparatus]
   Evidence: PMID 10856717

2832. Phosphatidate Transport, Nuclear
   phosphatidate-LD-TAG pool [cytosol] <=> phosphatidate-LD-TAG pool [nucleus]

2833. Phosphatidylcholine Flippase, EC 3.6.3.1
   ATP [cytosol] + H2O [cytosol] + PC-LD pool [mitochondria] => ADP [cytosol] + H+ [cytosol] + PC-LD pool [cytosol] + Pi [cytosol]
   Genes: ATP10A
   Evidence: PMID 10856717, 11353404

2834. HMR_0476
   ATP [cytosol] + H2O [cytosol] + PC-LD pool [cytosol] => ADP [cytosol] + PC-LD pool [extracellular] + Pi [cytosol]
   Genes: ABCB4 or ABCA1
   Evidence: PMID 16858612

2835. HMR_0734
   PC-LD pool [cytosol] <=> PC-LD pool [Golgi apparatus]

2836. Phosphatidylcholine Transporter
   ATP [cytosol] + H2O [cytosol] + PC-LD pool [cytosol] => ADP [cytosol] + H+ [cytosol] + PC-LD pool [extracellular] + Pi [cytosol]
   Genes: ABCB4 or ABCA1
   Evidence: PMID 11826283, 7912658

2837. Transport of Phosphatidylcholine
   PC-LD pool [cytosol] => PC-LD pool [extracellular]

2838. Phosphatidylcholine Scramblase
   PC-LD pool [cytosol] <=> PC-LD pool [nucleus]

2839. Fatty Acid Transport via Diffusion, EC 1.14.99.1
   Phytanate [extracellular] <=> Phytanate [cytosol]

2840. Phosphate Transport, Endoplasmic Reticulum
   Pi [endoplasmic reticulum] <=> Pi [cytosol]
   Genes: SLC37A4 or ENSG00000281500
   Evidence: PMID 11879177

2841. Phosphate Transporter, Peroxisome, EC 2.4.1.198
   Pi [cytosol] <=> Pi [peroxisome]

2842. Transport of Pristanal, Peroxisomal
   2(S)-pristanal [peroxisome] <=> 2(S)-pristanal [cytosol]

2843. Transport of Pristanic Acid, Peroxisomal, EC 1.13.11.27
   pristanic acid [peroxisome] <=> pristanic acid [cytosol]

2844. Transport (ATP-Dependent) into Extracellular Space
   ATP [cytosol] + H2O [cytosol] + pristanic acid [cytosol] => ADP [cytosol] + H+ [cytosol] + Pi [cytosol] + pristanic acid [extracellular]
   Evidence: PMID 9831619, 5555776, 23104810

2845. Pyridoxamine 5'-Phosphate Transport via Diffusion, Mitochondrial
   pyridoxamine-phosphate [cytosol] <=> pyridoxamine-phosphate [mitochondria]
   Evidence: PMID 6263901, 7174673

2846. Pyridoxal 5'-Phosphate Transport via Diffusion, Mitochondrial
   pyridoxal-phosphate [cytosol] <=> pyridoxal-phosphate [mitochondria]
   Evidence: PMID 6263901, 7174673

2847. 13-Cis-Retinoic Acid Transport, Nuclear, EC 2.4.2.2
   13-cis-retinoate [cytosol] <=> 13-cis-retinoate [nucleus]
   Evidence: PMID 1503811

2848. Fatty Acid Retinol Efflux
   Fatty Acid Retinol [cytosol] => Fatty Acid Retinol [extracellular]
   Evidence: PMID 1503811

2849. Fatty Acid Retinol Efflux (9-Cis)
   Fatty Acid 9-Cis-Retinol [cytosol] => Fatty Acid 9-Cis-Retinol [extracellular]
   Evidence: PMID 1503811

2850. Rtotal2 Transport, EC 1.7.14.1
   R Total 2 Position [extracellular] <=> R Total 2 Position [cytosol]
   Evidence: PMID 14598172

2851. Rtotal3 Transport
   R Total 3 Position [extracellular] <=> R Total 3 Position [cytosol]
   Evidence: PMID 14598172

2852. Sterol Carrier Protein 2, EC 1.5.1.10
   4,8 Dimethylnonanoyl Coenzyme A [cytosol] <=> 4,8 Dimethylnonanoyl Coenzyme A [peroxisome]
   Genes: SCP2
   Evidence: PMID 1703300

2853. Ser/Thr Transport (from Golgi to Lysosome)
   Protein-Linked Serine Or Threonine Residue (O-Glycosylation Site) [Golgi apparatus] <=> Protein-Linked Serine Or Threonine Residue (O-Glycosylation Site) [lysosome]
   Evidence: PMID 10811962, 11161786

2854. Thiamine Diphosphate Transport in via Anion Antiport, Mitochondria
   2 H2O [mitochondria] + thiamin-PP [cytosol] => 2 H2O [cytosol] + thiamin-PP [mitochondria]
   Evidence: PMID 12014993

2855. Thiamine Triphosphate Transport in via Anion Antiport
   3 H2O [extracellular] + thiamin-PPP [cytosol] => 3 H2O [cytosol] + thiamin-PPP [extracellular]
   Genes: SLC19A1
   Evidence: PMID 10542220, 14770311

2856. Fatty Acid Intracellular Transport
   (5Z,8Z,11Z,14Z,17Z)-eicosapentaenoyl-CoA [cytosol] <=> (5Z,8Z,11Z,14Z,17Z)-eicosapentaenoyl-CoA [peroxisome]

2857. Glucuronidated Compound Transport, EC 1.8.1.9
   ATP [cytosol] + H2O [cytosol] + testosterone glucuronide [cytosol] => ADP [cytosol] + H+ [cytosol] + Pi [cytosol] + testosterone glucuronide [extracellular]
   Genes: ABCC1 or ENSG00000278183

2858. 27 Hydroxy Cholesterol Transport
   26-hydroxycholesterol [endoplasmic reticulum] <=> 26-hydroxycholesterol [mitochondria]

2859. Transport of 26-Hydroxycholesterol, Intracellular
   26-hydroxycholesterol [mitochondria] <=> 26-hydroxycholesterol [cytosol]

2860. Transport of 26-Hydroxycholesterol, Extracellular Space, within Lipoproteins
   26-hydroxycholesterol [cytosol] => 26-hydroxycholesterol [extracellular]
   Evidence: PMID 10998465

2861. Lipid, Flip-Flop Intracellular Transport
   5beta-cholestane-3alpha,7alpha-diol [cytosol] <=> 5beta-cholestane-3alpha,7alpha-diol [endoplasmic reticulum]
   Evidence: PMID 12840657

2862. Lipid, Flip-Flop Intracellular Transport
   7alpha,12alpha-dihydroxycholest-4-en-3-one [mitochondria] <=> 7alpha,12alpha-dihydroxycholest-4-en-3-one [endoplasmic reticulum]
   Evidence: PMID 12840657

2863. HMR_1592
   7alpha,12alpha-dihydroxycholest-4-en-3-one [endoplasmic reticulum] + 2 ATP [endoplasmic reticulum] + 2 H2O [endoplasmic reticulum] => 7alpha,12alpha-dihydroxycholest-4-en-3-one [cytosol] + 2 ADP [endoplasmic reticulum] + 2 Pi [endoplasmic reticulum]
   Evidence: PMID 12543708

2864. HMR_1593
   7alpha,12alpha-dihydroxycholest-4-en-3-one [cytosol] <=> 7alpha,12alpha-dihydroxycholest-4-en-3-one [endoplasmic reticulum]
   Evidence: PMID 12543708

2865. Transport of 7Alpha, 12Alpha-Dihydroxycholest-4-En-3-One, Active Transport
   7alpha,12alpha-dihydroxycholest-4-en-3-one [cytosol] + ATP [cytosol] + H2O [cytosol] => ADP [cytosol] + H+ [cytosol] + Pi [cytosol] + 7alpha,12alpha-dihydroxycholest-4-en-3-one [extracellular]
   Genes: ABCB11 or ABCC3 or ABCC11 or ENSG00000276582
   Evidence: PMID 19498215

2866. Cholesterol Ester Transporter
   Cholesterol Ester [extracellular] <=> Cholesterol Ester [cytosol]
   Evidence: PMID 12840657

2867. 24 Trihydroxy Cholesterol Transport, EC 6.2.1.7
   cholest-5-ene-3beta,7alpha,24(S)-triol [endoplasmic reticulum] <=> cholest-5-ene-3beta,7alpha,24(S)-triol [cytosol]

2868. 24 Trihydroxy Cholesterol Transport, EC 6.2.1.7
   cholest-5-ene-3beta,7alpha,24(S)-triol [cytosol] <=> cholest-5-ene-3beta,7alpha,24(S)-triol [extracellular]

2869. 25 Trihydroxy Cholesterol Transport, EC 6.2.1.7
   cholest-5-ene-3beta,7alpha,25-triol [endoplasmic reticulum] <=> cholest-5-ene-3beta,7alpha,25-triol [cytosol]

2870. 25 Trihydroxy Cholesterol Transport, EC 6.2.1.7
   cholest-5-ene-3beta,7alpha,25-triol [cytosol] <=> cholest-5-ene-3beta,7alpha,25-triol [extracellular]

2871. 27 Trihydroxy Cholesterol Transport
   cholest-5-ene-3beta,7alpha,27-triol [endoplasmic reticulum] <=> cholest-5-ene-3beta,7alpha,27-triol [cytosol]

2872. 27 Trihydroxy Cholesterol Transport
   cholest-5-ene-3beta,7alpha,27-triol [cytosol] <=> cholest-5-ene-3beta,7alpha,27-triol [extracellular]

2873. Transport Reaction
   arachidonate [lysosome] => arachidonate [endoplasmic reticulum]
   Evidence: PMID 11023036, 12739169, 12856180, 12883891, 1554704, 18021224, 4553030, 793184, 8725559, 8781017

2874. Transport Reaction
   palmitate [lysosome] => palmitate [endoplasmic reticulum]
   Evidence: PMID 11023036, 12739169, 12856180, 12883891, 1554704, 18021224, 4553030, 793184, 8725559, 8781017

2875. Solute Carrier Family 27 (Fatty Acid Transporter), Member 5 Tcdb:4.C.1.1.5 Tcdb:4.C.1.1.8
   stearidonic acid [lysosome] => stearidonic acid [endoplasmic reticulum]
   Genes: SLC27A5
   Evidence: PMID 11023036, 12739169, 12856180, 12883891, 1554704, 18021224, 4553030, 793184, 8725559, 8781017

2876. Vesicular Transport
   linoleate [lysosome] => linoleate [endoplasmic reticulum]
   Evidence: PMID 11023036, 12739169, 12856180, 12883891, 1554704, 18021224, 4553030, 793184, 8725559, 8781017

2877. Postulated Transport Reaction
   lanosterol [endoplasmic reticulum] => lanosterol [peroxisome]
   Evidence: PMID 11023036, 12739169, 12856180, 12883891, 1554704, 18021224, 4553030, 793184, 8725559, 8781017

2878. Postulated Transport Reaction
   choloyl-CoA [endoplasmic reticulum] <=> choloyl-CoA [cytosol]
   Evidence: PMID 10884298, 6469982

2879. HMR_1656
   choloyl-CoA [cytosol] <=> choloyl-CoA [peroxisome]
   Evidence: PMID 10884298, 6469982

2880. HMR 7758
   choloyl-CoA [cytosol] + H+ [inner mitochondria] => choloyl-CoA [mitochondria] + H+ [mitochondria]
   Genes: DBI

2881. ATP-Binding Cassette (ABC) Tcdb:3.A.1.203.3
   ATP [cytosol] + choloyl-CoA [cytosol] + H2O [cytosol] => ADP [cytosol] + choloyl-CoA [peroxisome] + H+ [cytosol] + Pi [cytosol]
   Genes: ABCD1
   Evidence: PMID 18619829

2882. Postulated Transport Reaction
   25(R)DHCA-CoA [endoplasmic reticulum] + ATP [endoplasmic reticulum] + H2O [endoplasmic reticulum] => 25(R)DHCA-CoA [peroxisome] + ADP [endoplasmic reticulum] + H+ [endoplasmic reticulum] + Pi [endoplasmic reticulum]
   Evidence: PMID 12543708, 17034878

2883. Vesicular Transport
   ATP [peroxisome] + H2O [peroxisome] + taurocholate [peroxisome] => ADP [peroxisome] + H+ [peroxisome] + Pi [peroxisome] + taurocholate [extracellular]
   Evidence: PMID 12663868, 14716480, 15209530, 15297262, 1599411, 17416343, 9068608

2884. Postulated Transport Reaction
   3alpha,7alpha-dihydroxy-5beta-cholest-24-enoyl-CoA [mitochondria] <=> 3alpha,7alpha-dihydroxy-5beta-cholest-24-enoyl-CoA [cytosol]
   Evidence: PMID 10884298, 6469982

2885. Vesicular Transport
   ATP [peroxisome] + H2O [peroxisome] + taurochenodeoxycholate [peroxisome] => ADP [peroxisome] + H+ [peroxisome] + Pi [peroxisome] + taurochenodeoxycholate [extracellular]
   Evidence: PMID 15297262, 17416343

2886. Biosynthesis of Steroids Enzyme Catalyzed
   2 H2O + 4alpha-methylzymosterol => CO2 + 6 H+ + zymosterol  (endoplasmic reticulum)
   Evidence: PMID 11108725

2887. Vesicular Transport, EC 3.1.1.13
   gamma-linolenate [lysosome] => gamma-linolenate [endoplasmic reticulum]
   Evidence: PMID 11023036, 12739169, 12856180, 12883891, 1554704, 18021224, 4553030, 793184, 8725559, 8781017

2888. Vesicular Transport, EC 3.1.1.13
   oleate [lysosome] => oleate [endoplasmic reticulum]
   Evidence: PMID 11023036, 12739169, 12856180, 12883891, 1554704, 18021224, 4553030, 793184, 8725559, 8781017

2889. Vesicular Transport, EC 3.1.1.13
   palmitolate [lysosome] => palmitolate [endoplasmic reticulum]
   Evidence: PMID 11023036, 12739169, 12856180, 12883891, 1554704, 18021224, 4553030, 793184, 8725559, 8781017

2890. Vesicular Transport
   linolenate [lysosome] => linolenate [endoplasmic reticulum]
   Evidence: PMID 11023036, 12739169, 12856180, 12883891, 1554704, 18021224, 4553030, 793184, 8725559, 8781017

2891. Vesicular Transport
   dihomo-gamma-linolenate [lysosome] => dihomo-gamma-linolenate [endoplasmic reticulum]
   Evidence: PMID 11023036, 12739169, 12856180, 12883891, 1554704, 18021224, 4553030, 793184, 8725559, 8781017

2892. Free Diffusion, EC 4.2.1.1
   formaldehyde [extracellular] <=> formaldehyde [cytosol]
   Evidence: PMID 10938543, 11493685, 12713833, 12747791, 14640555, 17259996, 17504134, 17826101, 7011879, 7672338

2893. HMR_8532
   formaldehyde [cytosol] <=> formaldehyde [mitochondria]

2894. HMR 3867
   formaldehyde [cytosol] <=> formaldehyde [peroxisome]

2895. HMR_8531
   formaldehyde [cytosol] <=> formaldehyde [lysosome]

2896. Facilitated Diffusion, EC 4.2.1.1
   Pi [cytosol] => Pi [extracellular]
   Evidence: PMID 10938543, 11493685, 12713833, 12747791, 14640555, 17259996, 17504134, 17826101, 7011879, 7672338

2897. Active Transport, EC 3.4.19.9
   thioredoxin [cytosol] => thioredoxin [mitochondria]
   Evidence: PMID 12930836, 16288981, 911815

2898. Postulated Transport Reaction, EC 2.3.1.86
   palmitoleoyl-CoA [cytosol] <=> palmitoleoyl-CoA [mitochondria]

2899. ATP-Binding Cassette (ABC) Tcdb:3.A.1.211.1, EC 1.3.1.27
   ATP [cytosol] + H2O [cytosol] + Gm4-Pool [cytosol] => ADP [cytosol] + H+ [cytosol] + Pi [cytosol] + Gm4-Pool [extracellular]
   Genes: ABCA1
   Evidence: PMID 16858612

2900. ATP-Binding Cassette (ABC) Tcdb:3.A.1.203.3
   ATP [cytosol] + H2O [cytosol] + propanoyl-CoA [cytosol] => ADP [cytosol] + H+ [cytosol] + Pi [cytosol] + propanoyl-CoA [peroxisome]
   Genes: ABCD1
   Evidence: PMID 18619829

2901. ATP-Binding Cassette (ABC) Tcdb:3.A.1.203.1
   3alpha,7alpha,12alpha-trihydroxy-5beta-cholestanate [cytosol] + ATP [cytosol] + H2O [cytosol] => 3alpha,7alpha,12alpha-trihydroxy-5beta-cholestanate [peroxisome] + ADP [cytosol] + H+ [cytosol] + Pi [cytosol]
   Genes: ABCD3
   Evidence: PMID 17173541

2902. ATP-Binding Cassette (ABC) Tcdb:3.A.1.203.1
   3alpha,7alpha-dihydroxy-5beta-cholestanate [cytosol] + ATP [cytosol] + H2O [cytosol] => 3alpha,7alpha-dihydroxy-5beta-cholestanate [peroxisome] + ADP [cytosol] + H+ [cytosol] + Pi [cytosol]
   Genes: ABCD3
   Evidence: PMID 17173541

2903. Utilized Transport
   gamma-linolenoyl-CoA [cytosol] <=> gamma-linolenoyl-CoA [endoplasmic reticulum]
   Evidence: PMID 10049700, 10574970, 11389679, 11557028, 11564694, 12824232, 12930836, 14574404, 16288981, 911815

2904. Utilized Transport
   dihomo-gamma-linolenoyl-CoA [cytosol] <=> dihomo-gamma-linolenoyl-CoA [endoplasmic reticulum]
   Evidence: PMID 10049700, 10574970, 11389679, 11557028, 11564694, 12824232, 12930836, 14574404, 16288981, 911815

2905. Phosphate Transport In/Out via Na+ Symporter
   1.5 Na+ [extracellular] + Pi [extracellular] <=> 1.5 Na+ [cytosol] + Pi [cytosol]
   Genes: SLC20A1 or SLC20A2
   Evidence: PMID 12759754

2906. Transport of Acetylcarnitine from Peroxisomes to Cytosol
   O-acetylcarnitine [peroxisome] <=> O-acetylcarnitine [cytosol]
   Genes: SLC25A20

2907. O-Acetylcarnintine Transport into Mitochondria via Diffusion, EC 3.1.3.2
   O-acetylcarnitine [cytosol] <=> O-acetylcarnitine [mitochondria]
   Genes: SLC25A20
   Evidence: PMID 14598172, 977593

2908. Transport of O-Acetylcarnitine
   Na+ [cytosol] + O-acetylcarnitine [cytosol] <=> Na+ [extracellular] + O-acetylcarnitine [extracellular]
   Genes: SLC22A5

2909. Transport of Acetyl Carnitine
   O-acetylcarnitine [extracellular] <=> O-acetylcarnitine [cytosol]

2910. Transport of Dimethylnonanoylcarnitine from Peroxisomes to Cytosol
   4,8-dimethylnonanoylcarnitine [peroxisome] <=> 4,8-dimethylnonanoylcarnitine [cytosol]
   Genes: SLC25A20

2911. Transport of Docosapentenoylcoa into Peroxisomes.
   (4Z,7Z,10Z,13Z,16Z)-docosapentaenoyl-CoA [cytosol] + ATP [cytosol] + H2O [cytosol] => (4Z,7Z,10Z,13Z,16Z)-docosapentaenoyl-CoA [peroxisome] + ADP [cytosol] + H+ [cytosol] + Pi [cytosol]
   Genes: ABCD1 and ABCD2
   Evidence: PMID 18854420

2912. Transport of 13-Docosenoylcoa into Peroxisomes
   ATP [cytosol] + H2O [cytosol] + 13-Docosenoyl Coenzyme A [cytosol] => ADP [cytosol] + H+ [cytosol] + Pi [cytosol] + 13-Docosenoyl Coenzyme A [peroxisome]
   Genes: ABCD1 and ABCD2
   Evidence: PMID 18854420

2913. Transport of Behenoylcoa into Peroxisomes
   ATP [cytosol] + docosanoyl-CoA [cytosol] + H2O [cytosol] => ADP [cytosol] + docosanoyl-CoA [peroxisome] + H+ [cytosol] + Pi [cytosol]
   Genes: ABCD1 and ABCD2
   Evidence: PMID 18854420

2914. Transport of Nervonylcoa into Peroxisomes
   (15Z)-tetracosenoyl-CoA [cytosol] + ATP [cytosol] + H2O [cytosol] => (15Z)-tetracosenoyl-CoA [peroxisome] + ADP [cytosol] + H+ [cytosol] + Pi [cytosol]
   Genes: ABCD1 and ABCD2
   Evidence: PMID 18854420

2915. Transport of Phytanoylcoa from Cytosol to Peroxisomes.
   ATP [cytosol] + H2O [cytosol] + phytanoyl-CoA [cytosol] => ADP [cytosol] + H+ [cytosol] + phytanoyl-CoA [peroxisome] + Pi [cytosol]
   Genes: ABCD3
   Evidence: PMID 11356164

2916. Transport of Stearidonylcoa into Peroxisomes.
   (6Z,9Z,12Z,15Z)-octadecatetraenoyl-CoA [cytosol] + ATP [cytosol] + H2O [cytosol] => ADP [cytosol] + H+ [cytosol] + Pi [cytosol] + (6Z,9Z,12Z,15Z)-octadecatetraenoyl-CoA [peroxisome]
   Genes: ABCD1

2917. Transport of Alanylalanine by the Apical Pept1 Amino Acid Transporters
   H+ [extracellular] + D-Alanyl-D-Alanine [extracellular] => H+ [cytosol] + D-Alanyl-D-Alanine [cytosol]
   Genes: SLC15A1
   Evidence: PMID 7858848, 14965252, 14977407, 10330047

2918. Transport of L-Carnosine by the Apical Pept1 Amino Acid Transporters
   H+ [extracellular] + carnosine [extracellular] => carnosine [cytosol] + H+ [cytosol]
   Genes: SLC15A1
   Evidence: PMID 7858848, 14965252, 14977407, 10330047

2919. Transport of Carnosine
   carnosine [extracellular] <=> carnosine [cytosol]

2920. Transport of L-Carnosine by Hpt3 Or Hpt4 Peptide Transporter
   carnosine [lysosome] => carnosine [cytosol]
   Genes: SLC15A3 or SLC15A4
   Evidence: PMID 16289537, 12905028, 17681807

2921. Transport of Glycyl-Glycine by the Apical Pept1 Amino Acid Transporters
   Glycyl-Glycine [extracellular] => Glycyl-Glycine [cytosol]
   Genes: SLC15A1
   Evidence: PMID 7858848, 14965252, 14977407, 10330047

2922. Transport of Glycylphenylalanine by the Apical Pept1 Amino Acid Transporters
   H+ [extracellular] + Glycyl-Phenylalanine [extracellular] => H+ [cytosol] + Glycyl-Phenylalanine [cytosol]
   Genes: SLC15A1
   Evidence: PMID 7858848, 14965252, 14977407, 10330047

2923. Transport of Glycylsarcosine by the Apical Pept1 Amino Acid Transporters
   H+ [extracellular] + Glycylsarcosine [extracellular] => H+ [cytosol] + Glycylsarcosine [cytosol]
   Genes: SLC15A1
   Evidence: PMID 7858848, 14965252, 14977407, 10330047

2924. Transport of L-Histidine by Hpt3 Or Hpt4 Peptide Transporters
   H+ [lysosome] + histidine [lysosome] => H+ [cytosol] + histidine [cytosol]
   Genes: SLC15A3 or SLC15A4
   Evidence: PMID 16289537, 12905028, 17681807

2925. Transport of 5-HPETE into the Enterocytes
   2 5(S)-HPETE [cytosol] <=> 2 5(S)-HPETE [endoplasmic reticulum]
   Genes: FABP1
   Evidence: PMID 9555061, 9054409, 9082452

2926. Transport of Leucylglycine by the Apical Pept1 Amino Acid Transporters
   H+ [extracellular] + Leucyl-Glycine [extracellular] => H+ [cytosol] + Leucyl-Glycine [cytosol]
   Genes: SLC15A1
   Evidence: PMID 7858848, 14965252, 14977407, 10330047

2927. Efflux of Alpha-Tocopherol into the Lyphatics in Chylomicrons
   alpha-tocopherol [cytosol] + ATP [cytosol] + H2O [cytosol] => ADP [cytosol] + alpha-tocopherol [extracellular] + H+ [cytosol] + Pi [cytosol]
   Genes: ABCA1
   Evidence: PMID 15213020, 17320165

2928. Transport of 3Aib_D into Mitochondria
   D-3-amino-isobutanoate [cytosol] <=> D-3-amino-isobutanoate [mitochondria]

2929. Diffusion of S-Adenosyl-L-Homocysteine
   SAH [mitochondria] <=> SAH [cytosol]
   Evidence: PMID 8283303

2930. Transport of Q10
   ubiquinone [extracellular] <=> ubiquinone [cytosol]

2931. Transport of dATP into Mitochondria
   dATP [cytosol] => dATP [mitochondria]
   Evidence: PMID 16816105, 17403938

2932. Transport of dCTP into Mitochondria
   dCTP [cytosol] => dCTP [mitochondria]
   Evidence: PMID 16816105, 17403938

2933. Transport of dGTP into Mitochondria
   dGTP [cytosol] => dGTP [mitochondria]
   Evidence: PMID 16816105, 17403938

2934. Transport of Dihydroxyacetone Phosphate into Cytosol
   DHAP [mitochondria] => DHAP [cytosol]

2935. HMR_4393
   DHAP [cytosol] <=> DHAP [peroxisome]
   Evidence: PMID 17045662

2936. Transport of Dihydroxyacetone Phosphate
   DHAP [extracellular] <=> DHAP [cytosol]

2937. Transport of dTTP into Mitochondria
   dTTP [cytosol] => dTTP [mitochondria]
   Evidence: PMID 16816105, 17403938

2938. Acid Phosphatase (FMN), Extracellular
   H2O + FMN => Pi + riboflavin  (extracellular)
   Genes: ACP1 or ALPI

2939. HMR_6505
   riboflavin [cytosol] <=> riboflavin [extracellular]

2940. HMR_8730
   ATP [cytosol] + H2O [cytosol] + riboflavin [extracellular] => ADP [cytosol] + Pi [cytosol] + riboflavin [cytosol]

2941. Secretion of Riboflavin
   ATP [cytosol] + H2O [cytosol] + riboflavin [cytosol] => ADP [cytosol] + H+ [cytosol] + Pi [cytosol] + riboflavin [extracellular]
   Genes: SLC52A1 or SLC52A2 or ENSG00000285112
   Evidence: PMID 21854757, 20463145

2942. Riboflavin Transport (ATP Dependent)
   ATP [cytosol] + H2O [cytosol] + riboflavin [extracellular] => ADP [cytosol] + H+ [cytosol] + Pi [cytosol] + riboflavin [cytosol]
   Genes: SLC52A3
   Evidence: PMID 8304455

2943. K Transport
   H+ [cytosol] + K+ [extracellular] <=> H+ [extracellular] + K+ [cytosol]

2944. Transport of NAD into Mitochondria
   NAD+ [cytosol] <=> NAD+ [mitochondria]

2945. (R)-Pantetheine Amidohydrolase, EC 3.5.1.92
   H2O + pantetheine => pantothenate + cysteamine  (extracellular)

2946. Cysteamine:Oxygen Oxidoreductase, Extracellular, EC 1.13.11.19
   O2 + cysteamine => H+ + hypotaurine  (extracellular)

2947. HMR_4721
   Na+ [extracellular] + pantothenate [extracellular] => Na+ [cytosol] + pantothenate [cytosol]
   Genes: SLC5A6
   Evidence: PMID 10334869, 12603856, 17024033, 9516450

2948. Release of Pantothenate
   pantothenate [cytosol] => pantothenate [extracellular]
   Evidence: PMID 21749321

2949. HMR_8930
   ATP [cytosol] + H2O [cytosol] + 2 Na+ [extracellular] + pantothenate [extracellular] => ADP [cytosol] + 2 Na+ [cytosol] + pantothenate [cytosol] + Pi [cytosol]
   Genes: SLC5A6

2950. Transport of (R)-Pantothenate
   pantothenate [extracellular] <=> pantothenate [cytosol]

2951. HMR_9607
   2 Na+ [extracellular] + pantothenate [extracellular] => 2 Na+ [cytosol] + pantothenate [cytosol]
   Genes: SLC5A6

2952. Pantothenate Sodium Symporter Ii
   ATP [cytosol] + H2O [cytosol] + Na+ [extracellular] + pantothenate [extracellular] => ADP [cytosol] + H+ [cytosol] + Na+ [cytosol] + pantothenate [cytosol] + Pi [cytosol]
   Genes: SLC5A6
   Evidence: PMID 10329687, 10334869, 12646417, 15561972, 9516450

2953. Pantothenate Sodium Symporter Ii
   ATP [cytosol] + H2O [cytosol] + 2 Na+ [extracellular] + pantothenate [extracellular] => ADP [cytosol] + H+ [cytosol] + 2 Na+ [cytosol] + pantothenate [cytosol] + Pi [cytosol]
   Genes: SLC5A6

2954. Diphopshate Transporter, Mitochondrial
   PPi [cytosol] <=> PPi [mitochondria]

2955. Phosphopantetheine Adenylyltransferase, Extracellular, EC 2.7.7.3
   ATP + H+ + phosphopantetheine <=> PPi + dephospho-CoA  (extracellular)

2956. Transport of Ubiquinol into Lymph
   ubiquinol [cytosol] <=> ubiquinol [extracellular]
   Evidence: PMID 17482886

2957. Uptake of Rtotal2
   ATP [cytosol] + CoA [cytosol] + R Total 2 Position [extracellular] => AMP [cytosol] + PPi [cytosol] + R Total 2 Coenzyme A [cytosol]
   Genes: SLC27A4
   Evidence: PMID 10518211, 20086080, 12856180

2958. Uptake of Rtotal3
   ATP [cytosol] + CoA [cytosol] + R Total 3 Position [extracellular] => AMP [cytosol] + PPi [cytosol] + R Total 3 Coenzyme A [cytosol]
   Genes: SLC27A4
   Evidence: PMID 10518211, 20086080, 12856180

2959. Secretion of Sulfocysteine into Extracellular Space
   S-Sulfo-L-Cysteine [cytosol] <=> S-Sulfo-L-Cysteine [extracellular]
   Evidence: PMID 2621485

2960. Transport of Ubiquinol into Cytosol
   ubiquinol [mitochondria] <=> ubiquinol [cytosol]

2961. Transport of Ubiquinone into Mitochondria
   ubiquinone [cytosol] <=> ubiquinone [mitochondria]

2962. Transport of 3- (4-Hydroxyphenyl)Pyruvate
   4-hydroxyphenylpyruvate [extracellular] <=> 4-hydroxyphenylpyruvate [cytosol]

2963. HMR_6781
   4-hydroxyphenylpyruvate [cytosol] + H+ [cytosol] <=> 4-hydroxyphenylpyruvate [mitochondria] + H+ [mitochondria]

2964. Transport of 3-Methyl-2-Oxobutanoate
   3-methyl-2-oxobutyrate [extracellular] <=> 3-methyl-2-oxobutyrate [cytosol]

2965. HMR_3746
   3-methyl-2-oxobutyrate [cytosol] <=> 3-methyl-2-oxobutyrate [mitochondria]

2966. 3-Methyl-2-Oxobutanoate Mitochondrial Transport via Proton Symport
   3-methyl-2-oxobutyrate [cytosol] + H+ [cytosol] => 3-methyl-2-oxobutyrate [mitochondria] + H+ [mitochondria]
   Evidence: PMID 8428987

2967. Transport of 3-Methyl-2-Oxopentanoate
   2-oxo-3-methylvalerate [extracellular] <=> 2-oxo-3-methylvalerate [cytosol]

2968. HMR_8093
   2-oxo-3-methylvalerate [cytosol] + H+ [cytosol] => 2-oxo-3-methylvalerate [mitochondria] + H+ [mitochondria]

2969. Transport of 4-Methyl-2-Oxopentanoate
   4-methyl-2-oxopentanoate [extracellular] <=> 4-methyl-2-oxopentanoate [cytosol]

2970. HMR_8099
   4-methyl-2-oxopentanoate [cytosol] + H+ [cytosol] => 4-methyl-2-oxopentanoate [mitochondria] + H+ [mitochondria]

2971. Transport of 5-S-Methyl-5-Thioadenosine
   5-methylthioadenosine [extracellular] <=> 5-methylthioadenosine [cytosol]

2972. Transport of 5-Oxoprolinate
   2 Na+ [extracellular] + 5-oxoproline [extracellular] <=> 5-oxoproline [cytosol] + 2 Na+ [cytosol]

2973. Transport of S-Adenosyl-L-Homocysteine
   SAH [extracellular] <=> SAH [cytosol]

2974. Transport of 5-Amino-1- (5-Phospho-D-Ribosyl)Imidazole-4-Carboxamide, EC 1.1.1.44
   AICAR [extracellular] <=> AICAR [cytosol]

2975. Transport of Anthranilate
   anthranilate [extracellular] <=> anthranilate [cytosol]

2976. Transport of N-Carbamoyl-L-Aspartate
   N-carbamoyl-L-aspartate [extracellular] <=> N-carbamoyl-L-aspartate [cytosol]

2977. Transport of Glyceraldehyde
   Na+ [extracellular] + glyceraldehyde [extracellular] <=> glyceraldehyde [cytosol] + Na+ [cytosol]

2978. Transport of 3-Hydroxyanthranilate
   3-hydroxyanthranilate [extracellular] <=> 3-hydroxyanthranilate [cytosol]

2979. Transport of 2-Phospho-D-Glycerate
   2-phospho-D-glycerate [extracellular] <=> 2-phospho-D-glycerate [cytosol]

2980. Transport of Choline Phosphate
   phosphocholine [extracellular] <=> phosphocholine [cytosol]

2981. HMR_8244
   phosphocholine [cytosol] <=> phosphocholine [lysosome]

2982. HMR_8243
   phosphocholine [cytosol] <=> phosphocholine [Golgi apparatus]

2983. Choline Phosphate Intracellular Transport
   phosphocholine [cytosol] <=> phosphocholine [nucleus]

2984. Transport of Cystine
   L-cystathionine [extracellular] <=> L-cystathionine [cytosol]

2985. HMR_3921
   L-cystathionine [cytosol] <=> L-cystathionine [mitochondria]

2986. Transport of dCMP
   dCMP [extracellular] <=> dCMP [cytosol]

2987. HMR_8490
   dCMP [cytosol] <=> dCMP [lysosome]

2988. DCMPtm
   dCMP [mitochondria] <=> dCMP [cytosol]

2989. Transport of Dimethylglycine
   dimethylglycine [extracellular] <=> dimethylglycine [cytosol]

2990. HMR_8438
   dimethylglycine [cytosol] <=> dimethylglycine [mitochondria]

2991. Transport of Glycerophosphocholine
   sn-glycerol-3-PC [extracellular] <=> sn-glycerol-3-PC [cytosol]

2992. Transport of D-Glucuronate
   glucuronate [extracellular] <=> glucuronate [cytosol]

2993. HMR_8887
   glucuronate [cytosol] + H+ [cytosol] <=> glucuronate [lysosome] + H+ [lysosome]
   Genes: SLC17A5

2994. HMR_8886
   glucuronate [cytosol] => glucuronate [endoplasmic reticulum]

2995. Transport of Xanthine
   xanthine [extracellular] <=> xanthine [cytosol]

2996. HMR_4647
   xanthine [cytosol] <=> xanthine [peroxisome]

2997. Transport of XMP
   xanthosine-5-phosphate [extracellular] <=> xanthosine-5-phosphate [cytosol]

2998. Transport of Xanthosine
   xanthosine [extracellular] <=> xanthosine [cytosol]

2999. Transport of 3-Phospho-D-Glycerate
   3-phospho-D-glycerate [extracellular] <=> 3-phospho-D-glycerate [cytosol]

3000. HMR_4367
   3-phospho-D-glycerate [cytosol] <=> 3-phospho-D-glycerate [mitochondria]
   Evidence: PMID 4358819

3001. Transport of UDP-Glucuronate
   UDP-glucuronate [extracellular] <=> UDP-glucuronate [cytosol]

3002. HMR_7568, EC 2.4.1.212
   UDP-glucuronate [cytosol] + UDP-N-acetylglucosamine [cytosol] => hyaluronan biosynthesis, precursor 1 [extracellular] + 2 UDP [cytosol]
   Genes: HAS3 or HAS1 or HAS2

3003. HMR_7569, EC 2.4.1.212
   hyaluronan biosynthesis, precursor 1 [extracellular] + UDP-glucuronate [cytosol] + UDP-N-acetylglucosamine [cytosol] => hyaluronate [extracellular] + 2 UDP [cytosol]
   Genes: HAS3 or HAS1 or HAS2

3004. HMR_7570
   hyaluronate [extracellular] => hyaluronate [lysosome]

3005. Transport of IMP
   IMP [extracellular] <=> IMP [cytosol]

3006. Transport of Glycerophosphoric Acid
   sn-glycerol-3-phosphate [extracellular] <=> sn-glycerol-3-phosphate [cytosol]

3007. HMR_6389
   Pi [mitochondria] + sn-glycerol-3-phosphate [cytosol] => Pi [cytosol] + sn-glycerol-3-phosphate [mitochondria]
   Genes: SLC37A1
   Evidence: PMID 12811562

3008. HMR_8891
   sn-glycerol-3-phosphate [cytosol] => sn-glycerol-3-phosphate [mitochondria]

3009. HMR_5414
   sn-glycerol-3-phosphate [cytosol] <=> sn-glycerol-3-phosphate [peroxisome]
   Evidence: PMID 17045662

3010. Formation of Glycerol-3-Phosphate, EC 3.1.1.4
   Glycerol 2-Phosphate <=> sn-glycerol-3-phosphate  (cytosol)
   Evidence: PMID 182119, 3829393

3011. Transport of Nicotinate D-Ribonucleotide
   nicotinate ribonucleotide [extracellular] <=> nicotinate ribonucleotide [cytosol]

3012. HMR_4275
   nicotinate ribonucleotide [cytosol] <=> nicotinate ribonucleotide [nucleus]

3013. Transport of Orotidylic Acid
   orotidine-5-phosphate [extracellular] <=> orotidine-5-phosphate [cytosol]

3014. Heme Transport by ABCg2
   ATP [cytosol] + H2O [cytosol] + heme [cytosol] => ADP [cytosol] + H+ [cytosol] + heme [extracellular] + Pi [cytosol]
   Genes: ABCG2

3015. CAMP Transport (ATP-Dependent)
   ATP [cytosol] + cAMP [cytosol] + H2O [cytosol] => ADP [cytosol] + cAMP [extracellular] + H+ [cytosol] + Pi [cytosol]
   Genes: ABCC5 or ABCC11 or ABCC4
   Evidence: PMID 11447229, 12637526, 12835412, 14507663, 15631998

3016. CGMP Transport (ATP-Dependent)
   ATP [cytosol] + cGMP [cytosol] + H2O [cytosol] => ADP [cytosol] + cGMP [extracellular] + H+ [cytosol] + Pi [cytosol]
   Genes: ABCC5 or ABCC11 or ABCC4
   Evidence: PMID 11447229, 12637526, 12835412, 14507663, 15631998

3017. Transport of L-Arginosuccinic Acid
   argininosuccinate [cytosol] => argininosuccinate [extracellular]

3018. Transport of Azelaic Acid (C08261, Azelate), Extracellular
   azelaic acid [cytosol] <=> azelaic acid [extracellular]

3019. Secretion of 3-Methyl-Thio-Propionate, EC 3.1.1.3
   3-Methyl-Thio-Propionate [cytosol] => 3-Methyl-Thio-Propionate [extracellular]
   Evidence: PMID 3899101, 3085650, 1770796, 3689352

3020. Transport of Phenyl Lactate, EC 3.1.1.4
   H+ [cytosol] + Phenyllactate [cytosol] <=> H+ [extracellular] + Phenyllactate [extracellular]

3021. Transport of 21-Hydroxypregnenolone, Active Transport, EC 3.1.1.4
   ATP [cytosol] + H2O [cytosol] + 21-Hydroxypregnenolone [cytosol] => ADP [cytosol] + H+ [cytosol] + Pi [cytosol] + 21-Hydroxypregnenolone [extracellular]

3022. Transport of 21-Hydroxypregnenolone, Diffusion, EC 3.1.1.4
   21-Hydroxypregnenolone [cytosol] <=> 21-Hydroxypregnenolone [extracellular]

3023. Transport of 3- (4-Hydroxyphenyl)Lactate, EC 3.1.1.4
   4-hydroxyphenyllactate [cytosol] + H+ [cytosol] <=> H+ [extracellular] + 4-hydroxyphenyllactate [extracellular]

3024. Transport of 3- (3-Hydroxy-Phenyl)Propionate Hydroxy Derivative Glucuronide into Urine, EC 3.1.1.4
   3-(3-Hydroxy-Phenyl)Propionate Hydroxy Derivative Glucuronide [cytosol] <=> 3-(3-Hydroxy-Phenyl)Propionate Hydroxy Derivative Glucuronide [extracellular]
   Evidence: PMID 11375750

3025. Transpot of 3-Hydroxypropionate, EC 3.1.1.4
   hydracrylate [cytosol] <=> hydracrylate [extracellular]

3026. Transport of 3-Methoxytyramine, Diffusion, EC 3.1.1.4
   3-methoxytyramine [cytosol] <=> 3-methoxytyramine [extracellular]

3027. Transport of 3-Ureidoisobutyrate, Diffusion, EC 3.1.1.4
   3-ureidoisobutyrate [cytosol] <=> 3-ureidoisobutyrate [extracellular]

3028. Diffusion of 4-Acetamidobutanoate, EC 3.1.1.4
   4-acetamidobutanoate [extracellular] <=> 4-acetamidobutanoate [cytosol]

3029. Transport of 4- (Trimethylammonio)Butanoate, Sodium Symport, EC 3.1.1.4
   gamma-butyrobetaine [cytosol] + Na+ [cytosol] <=> Na+ [extracellular] + gamma-butyrobetaine [extracellular]

3030. Transport of 4- (Trimethylammonio)Butanoate, Proton Symport, EC 3.1.1.4
   gamma-butyrobetaine [cytosol] + H+ [cytosol] <=> H+ [extracellular] + gamma-butyrobetaine [extracellular]

3031. Transport of 5, 6-Dihydrouracil, Sodium Symport, EC 3.1.1.4
   5,6-Dihydrouracil [cytosol] + Na+ [cytosol] <=> Na+ [extracellular] + 5,6-Dihydrouracil [extracellular]

3032. Transport of 5, 6-Dihydrouracil, Diffusion, EC 3.1.1.4
   5,6-Dihydrouracil [cytosol] <=> 5,6-Dihydrouracil [extracellular]

3033. Transport of 5(S)-HPETE, Active Transport, EC 3.1.1.4
   5(S)-HPETE [cytosol] + ATP [cytosol] + H2O [cytosol] => ADP [cytosol] + H+ [cytosol] + Pi [cytosol] + 5(S)-HPETE [extracellular]
   Evidence: PMID 9831619, 5555776, 23104810

3034. Transport of 5(S)-HPETE, Diffusion, EC 3.1.1.4
   5(S)-HPETE [cytosol] <=> 5(S)-HPETE [extracellular]

3035. D-Arabitol Transport via Diffusion, EC 3.1.1.4
   D-Arabitol [extracellular] <=> D-Arabitol [cytosol]

3036. D-Arabitol Transport in via Proton Symporter, EC 3.1.1.4
   H+ [extracellular] + D-Arabitol [extracellular] <=> H+ [cytosol] + D-Arabitol [cytosol]

3037. Transport of N-Acetyl-L-Glutamate, Diffusion, EC 3.1.1.4
   N-acetyl-L-glutamate [cytosol] <=> N-acetyl-L-glutamate [extracellular]

3038. Intra-Cellular Transport of Acetyl-Glycine, EC 3.1.1.4
   Acetyl-Glycine [mitochondria] <=> Acetyl-Glycine [cytosol]
   Evidence: PMID 24816252

3039. Extracellular Transport of Acetyl-Glycine, EC 3.1.1.4
   Acetyl-Glycine [cytosol] <=> Acetyl-Glycine [extracellular]
   Evidence: PMID 24816252

3040. Intracellular Transport of Acetyl-Lysine, EC 3.1.1.4
   Acetyl-L-Lysine [mitochondria] <=> Acetyl-L-Lysine [cytosol]

3041. Transport of Acetyl-Lysine, Extracellular, EC 3.1.1.4
   Acetyl-L-Lysine [cytosol] <=> Acetyl-L-Lysine [extracellular]

3042. Diffusion of N(2)-Acetyl-L-Ornithine, EC 3.1.1.4
   N-acetylornithine [cytosol] <=> N-acetylornithine [extracellular]

3043. Intra-Cellular Transport of Acetyl-Threonine, EC 3.1.1.4
   Acetyl-Threonine [mitochondria] <=> Acetyl-Threonine [cytosol]
   Evidence: PMID 24816252